De Novo Triacylglycerol Biosynthesis TG(22:5(4Z,7Z,10Z,13Z,16Z)/22:5(4Z,7Z,10Z,13Z,16Z)/24:1(15Z)) (SMP0092394, PW093415)

Organism: Rattus norvegicus
Category: Metabolic

Reactions and transport:
1. NADH + Dihydroxyacetone phosphate + Hydrogen Ion => NAD + Glycerol 3-phosphate; catalyst: Glycerol-3-phosphate dehydrogenase [NAD(+)], cytoplasmic (Gpd1l)
2. Osbondoyl-CoA + Glycerol 3-phosphate => Coenzyme A + LPA(22:5(4Z,7Z,10Z,13Z,16Z)/0:0); catalyst: Glycerol-3-phosphate acyltransferase 2, mitochondrial (Gpat2)
3. Transport: LPA(22:5(4Z,7Z,10Z,13Z,16Z)/0:0) [Mitochondrial Outer Membrane] => LPA(22:5(4Z,7Z,10Z,13Z,16Z)/0:0) [Endoplasmic Reticulum Membrane]
4. Osbondoyl-CoA + LPA(22:5(4Z,7Z,10Z,13Z,16Z)/0:0) => Coenzyme A + PA(22:5(4Z,7Z,10Z,13Z,16Z)/22:5(4Z,7Z,10Z,13Z,16Z)); catalyst: 1-acylglycerol-3-phosphate O-acyltransferase 1
5. Water + PA(22:5(4Z,7Z,10Z,13Z,16Z)/22:5(4Z,7Z,10Z,13Z,16Z)) => Phosphate + DG(22:5(4Z,7Z,10Z,13Z,16Z)/22:5(4Z,7Z,10Z,13Z,16Z)/0:0); catalyst: Lipin 2
6. Nervonoyl-CoA + DG(22:5(4Z,7Z,10Z,13Z,16Z)/22:5(4Z,7Z,10Z,13Z,16Z)/0:0) => Coenzyme A + TG(22:5(4Z,7Z,10Z,13Z,16Z)/22:5(4Z,7Z,10Z,13Z,16Z)/24:1(15Z)); catalyst: Diacylglycerol O-acyltransferase (Dgat1)

Linked pathways:
Glycolysis via Dihydroxyacetone phosphate

Proteins:
Glycerol-3-phosphate dehydrogenase [NAD(+)] (Gpd1l, D3ZAP9); Glycerol-3-phosphate acyltransferase 2, mitochondrial (Gpat2, D3ZI76); 1-acylglycerol-3-phosphate O-acyltransferase 1; Lipin 2; Diacylglycerol O-acyltransferase 1 (Dgat1, Q9ERM3)

Metabolites:
Coenzyme A; DG(22:5(4Z,7Z,10Z,13Z,16Z)/22:5(4Z,7Z,10Z,13Z,16Z)/0:0); Dihydroxyacetone phosphate; Glycerol 3-phosphate; Hydrogen Ion; LPA(22:5(4Z,7Z,10Z,13Z,16Z)/0:0); NAD; NADH; Nervonoyl-CoA; Osbondoyl-CoA; PA(22:5(4Z,7Z,10Z,13Z,16Z)/22:5(4Z,7Z,10Z,13Z,16Z)); Phosphate; TG(22:5(4Z,7Z,10Z,13Z,16Z)/22:5(4Z,7Z,10Z,13Z,16Z)/24:1(15Z)); Water

Summary:
A triglyceride (TG, triacylglycerol, TAG, or triacylglyceride) is an ester derived from glycerol and three fatty acids. Triglycerides are the main constituents of body fat in humans and other animals, as well as vegetable fat. They are also present in the blood to enable the bidirectional transference of adipose fat and blood glucose from the liver, and are a major component of human skin oils (Wikipedia). De novo biosynthesis of triglycerides is also known as the phosphatidic acid pathway, and it is mainly associated with the liver and adipose tissue. All membrane-localized enzymes are coloured dark green in the image. First, dihydroxyacetone phosphate (or glycerone phosphate) from glycolysis is used by the cytosolic enzyme glycerol-3-phosphate dehydrogenase [NAD(+)] to synthesize sn-glycerol 3-phosphate. Second, the mitochondrial outer membrane enzyme glycerol-3-phosphate acyltransferase esterifies an acyl-group to the sn-1 position of sn-glycerol 3-phosphate to form 1-acyl-sn-glycerol 3-phosphate (lysophosphatidic acid or LPA). The next three steps are localized to the endoplasmic reticulum membrane. The enzyme 1-acyl-sn-glycerol-3-phosphate acyltransferase converts LPA into phosphatidic acid (1,2-diacyl-sn-glycerol 3-phosphate) by esterifying an acyl-group to the sn-2 position of the glycerol backbone. Next, magnesium-dependent phosphatidate phosphatase catalyzes the conversion of phosphatidic acid into diacylglycerol. Last, the enzyme diacylglycerol O-acyltransferase synthesizes triacylglycerol from diacylglycerol and a fatty acyl-CoA.